One subsystem of Path2Models BMID000000140428, a genome-scale metabolic model of Brucella melitensis biotype 1 (strain 16M / ATCC 23456 / NCTC 10094): 10 reactions and 17 genes.
The model assigns no subsystems; reactions are grouped by the KEGG pathway of their KEGG reaction, so a group may be only a fragment of its pathway. Arrows are two-way because the pipeline did not curate directions.

1. (S)-3-Hydroxybutanoyl-CoA hydro-lyase, EC 4.2.1.-, 4.2.1.116, 4.2.1.17, 4.2.1.55
   H2O + crotonoyl-CoA(4-) <-> (S)-3-hydroxybutanoyl-CoA(4-)  (intracellular)
   Genes: BME_RS09630 or BME_RS12615 or BMEI0022 or BMEI0023

2. R07833, EC 2.3.1.-
   CoA + 3-hydroxy-5- oxohexanoyl-CoA <-> acetyl-CoA(4-) + (S)-3-hydroxybutanoyl-CoA(4-)  (intracellular)
   Genes: BME_RS00750 or BME_RS01700 or BME_RS04630 or BME_RS05340 or BME_RS09510 or BME_RS10210

3. 4-Nitrophenyl phosphate phosphohydrolase, EC 3.1.3.1, 3.1.3.2, 3.1.3.41
   H2O + 4-nitrophenyl phosphate <-> H(+) + 4-nitrophenolate + phosphate  (intracellular)
   Genes: phoA or BME_RS13395

4. R07697, EC 1.14.-.-
   boric acid + phenol <-> phenylboronic acid + dioxygen  (intracellular)
   Genes: BME_RS14490

5. R06851, EC 1.14.13.-
   H2O + NADP(+) + benzene-1,2,4-triol <-> H(+) + hydroquinone + dioxygen + NADPH  (intracellular)
   Genes: BME_RS04570

6. R05265, EC 1.14.-.-
   3 H(+) + 2-hydroxy-4-nitrophenolate + dioxygen <-> nitrite + H2O + benzene-1,2,4-triol  (intracellular)
   Genes: BME_RS14490

7. nitrobenzene 1,2-dioxygenase, EC 1.14.-.-
   H(+) + dioxygen + nitrobenzene <-> nitrite + catechol  (intracellular)
   Genes: BME_RS14490

8. aniline dioxygenase, EC 1.14.-.-
   dioxygen + aniline <-> NH4(+) + catechol  (intracellular)
   Genes: BME_RS14490

9. Acylamide aminohydrolase, EC 3.5.1.13, 3.5.1.4, 3.5.5.1
   H2O + benzamide <-> NH4(+) + benzoate  (intracellular)
   Genes: BME_RS11160 or BME_RS15715

10. R05420, EC 3.1.1.-, 3.1.1.92
   H2O + 4-sulfomuconolactone <-> H(+) + maleylacetate + HSO(3)(-)  (intracellular)
   Genes: BME_RS01425

Subsystem: Aminobenzoate degradation